Rhodosporidium toruloides-GEM_v1.3.0 (ranaabarghout/kinGEMs): Valine, leucine and isoleucine degradation
Organism: Rhodotorula toruloides NP11
51 reactions and 25 genes.
The model file names no subsystems; reactions are grouped by the subsystem or pathway that their identifiers have in BiGG, VMH, KEGG or MetaCyc, so a group may be only a fragment of its pathway.

1. 2-oxo-4-methyl-3-carboxypentanoate decarboxylation, EC 2.6.1.42
   (2S)-2-isopropyl-3-oxosuccinate + H+ => 4-methyl-2-oxopentanoate + carbon dioxide  (cytoplasm)
   Genes: RHTO_05760
   Note: Included by getModelFromHomology

2. 2-oxo-4-methyl-3-carboxypentanoate decarboxylation, EC 2.6.1.42
   (2S)-2-isopropyl-3-oxosuccinate + H+ => 4-methyl-2-oxopentanoate + carbon dioxide  (mitochondrion)
   Genes: RHTO_08045
   Note: Included by getModelFromHomology

3. 4-aminobutyrate transaminase, EC 2.6.1.19
   2-oxoglutarate + gamma-aminobutyrate => L-glutamate + succinic semialdehyde  (cytoplasm)
   Genes: RHTO_00202
   Note: Included by getModelFromHomology

4. acetyl-CoA C-acyltransferase (palmitoyl-CoA), EC 2.3.1.16
   3-oxooctadecanoyl-CoA + coenzyme A => acetyl-CoA + palmitoyl-CoA  (peroxisome)
   Genes: RHTO_00300 or RHTO_02848 or RHTO_07118
   Note: Included by getModelFromHomology

5. acetyl-CoA C-acyltransferase (tetracosanoyl-CoA), EC 2.3.1.16
   3-oxohexacosanoyl-CoA + coenzyme A => acetyl-CoA + tetracosanoyl-CoA  (peroxisome)
   Genes: RHTO_00300 or RHTO_02848 or RHTO_07118
   Note: Included by getModelFromHomology

6. acetyl-CoA C-acyltransferase (myristoyl-CoA), EC 2.3.1.16
   3-oxopalmitoyl-CoA + coenzyme A => acetyl-CoA + myristoyl-CoA  (peroxisome)
   Genes: RHTO_00300 or RHTO_02848 or RHTO_07118
   Note: Included by getModelFromHomology

7. acetyl-CoA C-acetyltransferase, EC 2.3.1.9
   2 acetyl-CoA => acetoacetyl-CoA + coenzyme A  (cytoplasm)
   Genes: RHTO_02048
   Note: Included by getModelFromHomology

8. hydroxymethylglutaryl CoA synthase, EC 2.3.3.10
   acetoacetyl-CoA + acetyl-CoA + H2O => 3-hydroxy-3-methylglutaryl-CoA + coenzyme A + H+  (cytoplasm)
   Genes: RHTO_02305
   Note: Included by getModelFromHomology

9. acetyl-CoA C-acyltransferase (lauroyl-CoA), EC 2.3.1.16
   3-oxotetradecanoyl-CoA + coenzyme A => acetyl-CoA + lauroyl-CoA  (peroxisome)
   Genes: RHTO_00300 or RHTO_02848 or RHTO_07118
   Note: Included by getModelFromHomology

10. acetyl-CoA C-acyltransferase (octanoyl-CoA), EC 2.3.1.16
   3-oxodecanoyl-CoA + coenzyme A => acetyl-CoA + octanoyl-CoA  (peroxisome)
   Genes: RHTO_00300 or RHTO_02848 or RHTO_07118
   Note: Included by getModelFromHomology

11. acetyl-CoA C-acyltransferase (decanoyl-CoA), EC 2.3.1.16
   3-oxolauroyl-CoA + coenzyme A => acetyl-CoA + decanoyl-CoA  (peroxisome)
   Genes: RHTO_00300 or RHTO_02848 or RHTO_07118
   Note: Included by getModelFromHomology

12. aldehyde dehydrogenase (acetaldehyde, NADP), EC 1.2.1.4
   acetaldehyde + H2O + NADP(+) => acetate + 2 H+ + NADPH  (cytoplasm)
   Genes: RHTO_04310 or RHTO_04425 or RHTO_05838
   Note: Included by getModelFromHomology

13. aldehyde dehydrogenase (acetylaldehyde, NAD), EC 1.2.1.5
   acetaldehyde + H2O + NAD => acetate + 2 H+ + NADH  (mitochondrion)
   Genes: RHTO_02062 or RHTO_04310 or RHTO_04425 or RHTO_05838
   Note: Included by getModelFromHomology

14. aldehyde dehydrogenase (acetylaldehyde, NADP), EC 1.2.1.5
   acetaldehyde + H2O + NADP(+) => acetate + 2 H+ + NADPH  (mitochondrion)
   Genes: RHTO_02062 or RHTO_04310 or RHTO_04425 or RHTO_05838
   Note: Included by getModelFromHomology

15. aldehyde dehydrogenase (indole-3-acetaldehyde, NAD), EC 1.2.1.5
   H2O + indol-3-ylacetaldehyde + NAD => 2 H+ + indole-3-acetate + NADH  (mitochondrion)
   Genes: RHTO_02062 or RHTO_04310 or RHTO_04425 or RHTO_05838
   Note: Included by getModelFromHomology

16. aldehyde dehydrogenase (indole-3-acetaldehyde, NADP), EC 1.2.1.4
   H2O + indol-3-ylacetaldehyde + NADP(+) => 2 H+ + indole-3-acetate + NADPH  (cytoplasm)
   Genes: RHTO_04310 or RHTO_04425 or RHTO_05838
   Note: Included by getModelFromHomology

17. aldehyde dehydrogenase (indole-3-acetaldehyde, NADP), EC 1.2.1.5
   H2O + indol-3-ylacetaldehyde + NADP(+) => 2 H+ + indole-3-acetate + NADPH  (mitochondrion)
   Genes: RHTO_02062 or RHTO_04310 or RHTO_04425 or RHTO_05838
   Note: Included by getModelFromHomology

18. Aminobutyraldehyde dehydrogenase, EC 1.2.1.5
   4-aminobutanal + H2O + NAD => gamma-aminobutyrate + 2 H+ + NADH  (mitochondrion)
   Genes: RHTO_02062 or RHTO_04310 or RHTO_04425 or RHTO_05838
   Note: Included by getModelFromHomology

19. glycine cleavage system, EC 1.4.4.2, 1.8.1.4, 2.1.2.10
   L-glycine + NAD + THF => 5,10-methylenetetrahydrofolate + ammonium + carbon dioxide + NADH  (mitochondrion)
   Genes: RHTO_02808 and RHTO_01709 and RHTO_07893 and RHTO_06925
   Note: Included by getModelFromHomology

20. isoleucine transaminase, EC 2.6.1.42
   2-oxoglutarate + L-isoleucine => (S)-3-methyl-2-oxopentanoate + L-glutamate  (cytoplasm)
   Genes: RHTO_05760
   Note: Included by getModelFromHomology

21. isoleucine transaminase, EC 2.6.1.42
   2-oxoglutarate + L-isoleucine => (S)-3-methyl-2-oxopentanoate + L-glutamate  (mitochondrion)
   Genes: RHTO_08045
   Note: Included by getModelFromHomology

22. leucine transaminase, EC 2.6.1.42
   2-oxoglutarate + L-leucine => 4-methyl-2-oxopentanoate + L-glutamate  (cytoplasm)
   Genes: RHTO_05760
   Note: Included by getModelFromHomology

23. leucine transaminase, EC 2.6.1.42
   2-oxoglutarate + L-leucine => 4-methyl-2-oxopentanoate + L-glutamate  (mitochondrion)
   Genes: RHTO_08045
   Note: Included by getModelFromHomology

24. pyruvate dehydrogenase, EC 1.2.4.1, 1.8.1.4, 2.3.1.12
   coenzyme A + NAD + pyruvate => acetyl-CoA + carbon dioxide + NADH  (mitochondrion)
   Genes: RHTO_07250 and RHTO_01852 and RHTO_07893 and RHTO_01754 and RHTO_03543
   Note: Included by getModelFromHomology

25. acetyl-CoA C-acetyltransferase, EC 2.3.1.9
   2 acetyl-CoA => acetoacetyl-CoA + coenzyme A  (mitochondrion)
   Genes: RHTO_02048
   Note: Included by getModelFromHomology

26. hydroxymethylglutaryl CoA synthase, EC 2.3.3.10
   acetoacetyl-CoA + acetyl-CoA + H2O => 3-hydroxy-3-methylglutaryl-CoA + coenzyme A + H+  (mitochondrion)
   Genes: RHTO_02305
   Note: Included by getModelFromHomology

27. tetrahydrofolate aminomethyltransferase, EC 1.4.4.2, 1.8.1.4, 2.1.2.10
   5,10-methenyl-THF + H2O => 5-formyltetrahydrofolic acid + H+  (mitochondrion)
   Genes: RHTO_02808 and RHTO_01709 and RHTO_07893 and RHTO_06925
   Note: Included by getModelFromHomology

28. valine transaminase, EC 2.6.1.42
   2-oxoglutarate + L-valine => 3-methyl-2-oxobutanoate + L-glutamate  (cytoplasm)
   Genes: RHTO_05760
   Note: Included by getModelFromHomology

29. valine transaminase, mitochondiral, EC 2.6.1.42
   2-oxoglutarate + L-valine => 3-methyl-2-oxobutanoate + L-glutamate  (mitochondrion)
   Genes: RHTO_08045
   Note: Included by getModelFromHomology

30. acetyl-CoA C-acyltransferase (acetyl-CoA), EC 2.3.1.16
   coenzyme A + acetoacetyl-CoA => 2 acetyl-CoA  (peroxisome)
   Genes: RHTO_00300 or RHTO_02848 or RHTO_07118
   Note: Included by getModelFromHomology

31. acetyl-CoA C-acyltransferase (butanoyl-CoA), EC 2.3.1.16
   coenzyme A + 3-oxohexanoyl-CoA => acetyl-CoA + butanoyl-CoA  (peroxisome)
   Genes: RHTO_00300 or RHTO_02848 or RHTO_07118
   Note: Included by getModelFromHomology

32. acetyl-CoA C-acyltransferase (hexanoyl-CoA), EC 2.3.1.16
   coenzyme A + 3-oxooctanoyl-CoA => acetyl-CoA + hexanoyl-CoA  (peroxisome)
   Genes: RHTO_00300 or RHTO_02848 or RHTO_07118
   Note: Included by getModelFromHomology

33. acetyl-CoA C-acyltransferase (stearoyl-CoA), EC 2.3.1.16
   coenzyme A + 3-oxoicosanoyl-CoA => acetyl-CoA + stearoyl-CoA  (peroxisome)
   Genes: RHTO_00300 or RHTO_02848 or RHTO_07118
   Note: Included by getModelFromHomology

34. acetyl-CoA C-acyltransferase (icosanoyl-CoA), EC 2.3.1.16
   coenzyme A + 3-oxodocosanoyl-CoA => acetyl-CoA + icosanoyl-CoA  (peroxisome)
   Genes: RHTO_00300 or RHTO_02848 or RHTO_07118
   Note: Included by getModelFromHomology

35. acetyl-CoA C-acyltransferase (docosanoyl-CoA), EC 2.3.1.16
   coenzyme A + 3-oxotetracosanoyl-CoA => acetyl-CoA + docosanoyl-CoA  (peroxisome)
   Genes: RHTO_00300 or RHTO_02848 or RHTO_07118
   Note: Included by getModelFromHomology

36. acetyl-CoA C-acyltransferase (cis-tetradec-7-enoyl-CoA), EC 2.3.1.16
   coenzyme A + 3-oxo-cis-hexadec-9-enoyl-CoA => acetyl-CoA + cis-tetradec-7-enoyl-CoA  (peroxisome)
   Genes: RHTO_00300 or RHTO_02848 or RHTO_07118
   Note: Included by getModelFromHomology

37. acetyl-CoA C-acyltransferase (cis-dodec-5-enoyl-CoA), EC 2.3.1.16
   coenzyme A + 3-oxo-cis-tetradec-7-enoyl-CoA => acetyl-CoA + cis-dodec-5-enoyl-CoA  (peroxisome)
   Genes: RHTO_00300 or RHTO_02848 or RHTO_07118
   Note: Included by getModelFromHomology

38. acetyl-CoA C-acyltransferase (cis-dec-3-enoyl-CoA), EC 2.3.1.16
   coenzyme A + 3-oxo-cis-dodec-5-enoyl-CoA => acetyl-CoA + cis-dec-3-enoyl-CoA  (peroxisome)
   Genes: RHTO_00300 or RHTO_02848 or RHTO_07118
   Note: Included by getModelFromHomology

39. acetyl-CoA C-acyltransferase (cis-hexadec-7-enoyl-CoA), EC 2.3.1.16
   coenzyme A + 3-oxo-cis-octadec-9-enoyl-CoA => acetyl-CoA + cis-hexadec-7-enoyl-CoA  (peroxisome)
   Genes: RHTO_00300 or RHTO_02848 or RHTO_07118
   Note: Included by getModelFromHomology

40. acetyl-CoA C-acyltransferase (cis-tetradec-5-enoyl-CoA), EC 2.3.1.16
   coenzyme A + 3-oxo-cis-hexadec-7-enoyl-CoA => acetyl-CoA + cis-tetradec-5-enoyl-CoA  (peroxisome)
   Genes: RHTO_00300 or RHTO_02848 or RHTO_07118
   Note: Included by getModelFromHomology

41. acetyl-CoA C-acyltransferase (cis-dodec-3-enoyl-CoA), EC 2.3.1.16
   coenzyme A + 3-oxo-cis-tetradec-5-enoyl-CoA => acetyl-CoA + cis-dodec-3-enoyl-CoA  (peroxisome)
   Genes: RHTO_00300 or RHTO_02848 or RHTO_07118
   Note: Included by getModelFromHomology

42. (S)-Methylmalonate semialdehyde:NAD+ oxidoreductase, EC 1.2.1.3
   H2O + NAD + (S)-Methylmalonate semialdehyde => 2 H+ + NADH + Methylmalonate  (cytoplasm)
   Genes: RHTO0S_21e01882g
   Note: Included by getModelFromHomology

43. 3-methylcrotonyl-CoA carboxylase, EC 6.4.1.4
   3-methylcrotonyl-CoA + ATP + bicarbonate => 3-methylglutaconyl-CoA + ADP + phosphate  (mitochondrion)
   Genes: RHTO_01732
   Evidence: PMID 1099, 051946
   Note: Included by getModelFromHomology

44. glycine-cleavage complex (lipoamide), EC 1.4.4.2, 1.8.1.4, 2.1.2.10
   H+ + L-glycine + lipoamide => carbon dioxide + S(8)-aminomethyldihydrolipoamide  (mitochondrion)
   Genes: RHTO_02808 and RHTO_01709 and RHTO_07893 and RHTO_06925
   Note: Included by getModelFromHomology

45. glycine-cleavage system (lipoamide), EC 1.4.4.2, 1.8.1.4, 2.1.2.10
   S(8)-aminomethyldihydrolipoamide + THF => 5,10-methylenetetrahydrofolate + ammonium + dihydrolipoamide  (mitochondrion)
   Genes: RHTO_02808 and RHTO_01709 and RHTO_07893 and RHTO_06925
   Note: Included by getModelFromHomology

46. glycine-cleavage complex (lipoamide), EC 1.2.4.2, 1.4.4.2, 1.8.1.4, 2.1.2.10, 2.3.1.61
   dihydrolipoamide + NAD => H+ + lipoamide + NADH  (mitochondrion)
   Genes: (RHTO_02312 and RHTO_07893 and RHTO_04225) or (RHTO_02312 and RHTO_07893 and RHTO_07860) or (RHTO_02808 and RHTO_01709 and RHTO_07893 and RHTO_06925) or RHTO_07860
   Note: Included by getModelFromHomology

47. oxoglutarate dehydrogenase (lipoamide), EC 1.2.4.2, 1.8.1.4, 2.3.1.61
   2-oxoglutarate + H+ + lipoamide => carbon dioxide + S(8)-succinyldihydrolipoamide  (mitochondrion)
   Genes: RHTO_02312 and RHTO_07893 and RHTO_07860
   Note: Included by getModelFromHomology

48. oxoglutarate dehydrogenase (dihydrolipoamide S-succinyltransferase), EC 1.2.4.2, 1.8.1.4, 2.3.1.61
   coenzyme A + S(8)-succinyldihydrolipoamide => dihydrolipoamide + succinyl-CoA  (mitochondrion)
   Genes: RHTO_02312 and RHTO_07893 and RHTO_07860
   Note: Included by getModelFromHomology

49. glycine-cleavage complex (lipoylprotein), EC 1.4.4.2, 1.8.1.4, 2.1.2.10
   H+ + L-glycine + lipoylprotein => carbon dioxide + S(8)-aminomethyldihydrolipoylprotein  (mitochondrion)
   Genes: RHTO_02808 and RHTO_01709 and RHTO_07893 and RHTO_06925
   Note: Included by getModelFromHomology

50. glycine-cleavage complex (lipoylprotein), EC 1.4.4.2, 1.8.1.4, 2.1.2.10
   S(8)-aminomethyldihydrolipoylprotein + THF => 5,10-methylenetetrahydrofolate + ammonium + dihydrolipoylprotein  (mitochondrion)
   Genes: RHTO_02808 and RHTO_01709 and RHTO_07893 and RHTO_06925
   Note: Included by getModelFromHomology

51. glycine-cleavage complex (lipoylprotein), EC 1.4.4.2, 1.8.1.4, 2.1.2.10
   dihydrolipoylprotein + NAD => H+ + lipoylprotein + NADH  (mitochondrion)
   Genes: RHTO_02808 and RHTO_01709 and RHTO_07893 and RHTO_06925
   Note: Included by getModelFromHomology